A KEGG organism pathway
Organism: Tenuifilum thalassicum (Prokaryotes > Bacteria > Bacteroidota > Tenuifilum)
Projected from a reference pathway through KEGG orthologs, so not all of it need apply to this organism.

## Reaction sequence 1 (genes listed for only part of it)
(1) GTP => Formamidopyrimidine nucleoside triphosphate. GTP + H2O <=> Formamidopyrimidine nucleoside triphosphate (R00428, EC 3.5.4.16). Catalysed by GTP cyclohydrolase IA: folE (FHG85_03560).
(2) Formamidopyrimidine nucleoside triphosphate => 2,5-Diaminopyrimidine nucleoside triphosphate. Formamidopyrimidine nucleoside triphosphate + H2O <=> 2,5-Diaminopyrimidine nucleoside triphosphate + Formate (R05046, EC 3.5.4.16). Catalysed by GTP cyclohydrolase IA: folE.
(3) 2,5-Diaminopyrimidine nucleoside triphosphate <=> 2,5-Diamino-6-(5'-triphosphoryl-3',4'-trihydroxy-2'-oxopentyl)-amino-4-oxopyrimidine (R05048, EC 3.5.4.16). Catalysed by GTP cyclohydrolase IA: folE.
(4) 2,5-Diamino-6-(5'-triphosphoryl-3',4'-trihydroxy-2'-oxopentyl)-amino-4-oxopyrimidine => 7,8-Dihydroneopterin 3'-triphosphate. 7,8-Dihydroneopterin 3'-triphosphate + H2O <=> 2,5-Diamino-6-(5'-triphosphoryl-3',4'-trihydroxy-2'-oxopentyl)-amino-4-oxopyrimidine (R04639, EC 3.5.4.16). Catalysed by GTP cyclohydrolase IA: folE.
(5) 7,8-Dihydroneopterin 3'-triphosphate => Dihydroneopterin phosphate. Reaction R04638. No gene is listed for this step.
(6) Dihydroneopterin phosphate => 7,8-Dihydroneopterin. Reaction R04621. No gene is listed for this step.
  Alternative to steps 5-6: 7,8-Dihydroneopterin 3'-triphosphate => 7,8-Dihydroneopterin. 7,8-Dihydroneopterin 3'-triphosphate + 3 H2O <=> 7,8-Dihydroneopterin + 3 Orthophosphate (R04620, EC 3.1.3.1). Catalysed by alkaline phosphatase: FHG85_01970.
(7) 7,8-Dihydroneopterin => 6-(Hydroxymethyl)-7,8-dihydropterin. 7,8-Dihydroneopterin <=> Glycolaldehyde + 6-(Hydroxymethyl)-7,8-dihydropterin (R03504, EC 4.1.2.25). Catalysed by 7,8-dihydroneopterin aldolase/epimerase/oxygenase: folB (FHG85_11980).
(8) 6-(Hydroxymethyl)-7,8-dihydropterin => 6-Hydroxymethyl-7,8-dihydropterin diphosphate. ATP + 6-(Hydroxymethyl)-7,8-dihydropterin <=> AMP + 6-Hydroxymethyl-7,8-dihydropterin diphosphate (R03503, EC 2.7.6.3). Catalysed by 2-amino-4-hydroxy-6-hydroxymethyldihydropteridine diphosphokinase: folK (FHG85_00160).
(9) From the product of step 7: 6-(Hydroxymethyl)-7,8-dihydropterin => Dihydropteroate. 6-(Hydroxymethyl)-7,8-dihydropterin + 4-Aminobenzoate <=> Dihydropteroate + H2O (R03066, EC 2.5.1.15). Catalysed by dihydropteroate synthase: folP (FHG85_05425).
(10) From the product of step 8: 6-Hydroxymethyl-7,8-dihydropterin diphosphate => Dihydropteroate. 6-Hydroxymethyl-7,8-dihydropterin diphosphate + 4-Aminobenzoate <=> Diphosphate + Dihydropteroate (R03067, EC 2.5.1.15). Catalysed by dihydropteroate synthase: folP.
(11) Dihydropteroate => Dihydrofolate. ATP + Dihydropteroate + L-Glutamate <=> ADP + Orthophosphate + Dihydrofolate (R02237, EC 6.3.2.12, 6.3.2.17). Catalysed by dihydrofolate synthase / folylpolyglutamate synthase: FHG85_04215.
(12) Dihydrofolate <=> Tetrahydrofolate. Tetrahydrofolate + NAD+ <=> Dihydrofolate + NADH + H+ (R00936, EC 1.5.1.3). Catalysed by dihydrofolate reductase: FHG85_01770. Alternatively: Tetrahydrofolate + NADP+ <=> Dihydrofolate + NADPH + H+ (R00939, EC 1.5.1.3). Catalysed by dihydrofolate reductase: FHG85_01770.

## Reaction sequence 2
(1) L-Glutamine => Carbamoyl phosphate. 2 ATP + L-Glutamine + HCO3- + H2O <=> 2 ADP + Orthophosphate + L-Glutamate + Carbamoyl phosphate (R00575, EC 6.3.5.5). Catalysed by carbamoyl-phosphate synthase large subunit: carB (FHG85_02335); carbamoyl-phosphate synthase small subunit: carA (FHG85_02330).
(2) Carbamoyl phosphate => N-Carbamoyl-L-aspartate. Carbamoyl phosphate + L-Aspartate <=> Orthophosphate + N-Carbamoyl-L-aspartate (R01397, EC 2.1.3.2). Catalysed by aspartate carbamoyltransferase catalytic subunit: pyrB (FHG85_08845); aspartate carbamoyltransferase regulatory subunit: FHG85_08850.
(3) N-Carbamoyl-L-aspartate => (S)-Dihydroorotate. (S)-Dihydroorotate + H2O <=> N-Carbamoyl-L-aspartate (R01993, EC 3.5.2.3). Catalysed by dihydroorotase: FHG85_02210.
(4) (S)-Dihydroorotate => Orotate. (S)-Dihydroorotate + Fumarate <=> Orotate + Succinate (R01867, EC 1.3.98.1). Catalysed by dihydroorotate dehydrogenase (fumarate): FHG85_06125, FHG85_08615, FHG85_09540. Alternatively: (S)-Dihydroorotate + Quinone <=> Orotate + Hydroquinone (R01868, EC 1.3.5.2). Catalysed by dihydroorotate dehydrogenase: FHG85_06860.
(5) Orotate + 5-Phospho-alpha-D-ribose 1-diphosphate => Orotidine 5'-phosphate. Orotidine 5'-phosphate + Diphosphate <=> Orotate + 5-Phospho-alpha-D-ribose 1-diphosphate (R01870, EC 2.4.2.10). Catalysed by orotate phosphoribosyltransferase: FHG85_02640.
(6) Orotidine 5'-phosphate => UMP. Orotidine 5'-phosphate <=> UMP + CO2 (R00965, EC 4.1.1.23). Catalysed by orotidine-5'-phosphate decarboxylase: pyrF (FHG85_10320).

## Reaction sequence 3
(1) Chorismate => 3-[(1-Carboxyvinyl)oxy]benzoate. Chorismate <=> 3-[(1-Carboxyvinyl)oxy]benzoate + H2O (R10666, EC 4.2.1.151). Catalysed by chorismate dehydratase: FHG85_07755.
(2) 3-[(1-Carboxyvinyl)oxy]benzoate => 6-Amino-6-deoxyfutalosine. S-Adenosyl-L-methionine + 3-[(1-Carboxyvinyl)oxy]benzoate + H2O <=> 6-Amino-6-deoxyfutalosine + L-Methionine + HCO3- (R10667, EC 2.5.1.120). Catalysed by aminodeoxyfutalosine synthase: mqnE (FHG85_11080).
(3) 6-Amino-6-deoxyfutalosine => Futalosine. 6-Amino-6-deoxyfutalosine + H2O <=> Futalosine + Ammonia (R10695, EC 3.5.4.40). Catalysed by aminodeoxyfutalosine deaminase: FHG85_12160.
(4) Futalosine => Dehypoxanthine futalosine. Futalosine + H2O <=> Dehypoxanthine futalosine + Hypoxanthine (R08587, EC 3.2.2.26). Catalysed by futalosine hydrolase: FHG85_03570.
(5) Dehypoxanthine futalosine => Cyclic dehypoxanthine futalosine. Dehypoxanthine futalosine + S-Adenosyl-L-methionine <=> Cyclic dehypoxanthine futalosine + 5'-Deoxyadenosine + L-Methionine (R08588, EC 1.21.98.1). Catalysed by cyclic dehypoxanthinyl futalosine synthase: mqnC (FHG85_01900).
(6) Cyclic dehypoxanthine futalosine => 1,4-Dihydroxy-6-naphthoate. Cyclic dehypoxanthine futalosine <=> 1,4-Dihydroxy-6-naphthoate + Glycerone (R08589, EC 4.1.99.29). Catalysed by 5,8-dihydroxy-2-naphthoate synthase: FHG85_03575.

## Reaction sequence 4
(1) UMP <=> UDP. ATP + UMP <=> ADP + UDP (R00158, EC 2.7.4.22). Catalysed by uridylate kinase: FHG85_01440.
(2) UDP <=> UTP. ATP + UDP <=> ADP + UTP (R00156, EC 2.7.4.6). Catalysed by nucleoside-diphosphate kinase: FHG85_05785.
(3) UTP => CTP. ATP + UTP + Ammonia <=> ADP + Orthophosphate + CTP (R00571, EC 6.3.4.2). Catalysed by CTP synthase: FHG85_05310. Alternatively: ATP + UTP + L-Glutamine + H2O <=> ADP + Orthophosphate + CTP + L-Glutamate (R00573, EC 6.3.4.2). Catalysed by CTP synthase: FHG85_05310.
(4) CTP <=> CDP. ATP + CDP <=> ADP + CTP (R00570, EC 2.7.4.6). Catalysed by nucleoside-diphosphate kinase: FHG85_05785.

## Reaction sequence 5
(1) L-Aspartate => Iminoaspartate. L-Aspartate + Oxygen <=> Iminoaspartate + Hydrogen peroxide (R00481, EC 1.4.3.16). Catalysed by L-aspartate oxidase: nadB (FHG85_12925).
(2) Iminoaspartate => Quinolinate. Quinolinate + 2 H2O + Orthophosphate <=> Iminoaspartate + Glycerone phosphate (R04292, EC 2.5.1.72). Catalysed by quinolinate synthase: nadA (FHG85_00055).
(3) Quinolinate => Nicotinate D-ribonucleotide. Nicotinate D-ribonucleotide + Diphosphate + CO2 <=> Quinolinate + 5-Phospho-alpha-D-ribose 1-diphosphate (R03348, EC 2.4.2.19). Catalysed by nicotinate-nucleotide pyrophosphorylase (carboxylating): nadC (FHG85_10995).
(4) Nicotinate D-ribonucleotide => Deamino-NAD+. ATP + Nicotinate D-ribonucleotide <=> Diphosphate + Deamino-NAD+ (R03005, EC 2.7.7.18). Catalysed by nicotinate-nucleotide adenylyltransferase: FHG85_07560.
(5) Deamino-NAD+ => NAD+. ATP + Deamino-NAD+ + L-Glutamine + H2O <=> AMP + Diphosphate + NAD+ + L-Glutamate (R00257, EC 6.3.5.1). Catalysed by NAD+ synthase (glutamine-hydrolysing): FHG85_02885.

## Reaction sequence 6
(1) Pantothenate => D-4'-Phosphopantothenate. ATP + Pantothenate <=> ADP + D-4'-Phosphopantothenate (R03018, EC 2.7.1.33). Catalysed by type III pantothenate kinase: FHG85_02055.
(2) D-4'-Phosphopantothenate => (R)-4'-Phosphopantothenoyl-L-cysteine. CTP + D-4'-Phosphopantothenate + L-Cysteine <=> CMP + Diphosphate + (R)-4'-Phosphopantothenoyl-L-cysteine (R04231, EC 6.3.2.5). Catalysed by phosphopantothenoylcysteine decarboxylase / phosphopantothenate---cysteine ligase: coaBC (FHG85_04590).
(3) (R)-4'-Phosphopantothenoyl-L-cysteine => Pantetheine 4'-phosphate. (R)-4'-Phosphopantothenoyl-L-cysteine <=> Pantetheine 4'-phosphate + CO2 (R03269, EC 4.1.1.36). Catalysed by phosphopantothenoylcysteine decarboxylase / phosphopantothenate---cysteine ligase: coaBC.
(4) Pantetheine 4'-phosphate => Dephospho-CoA. ATP + Pantetheine 4'-phosphate <=> Diphosphate + Dephospho-CoA (R03035, EC 2.7.7.3). Catalysed by pantetheine-phosphate adenylyltransferase: coaD (FHG85_02625).
(5) Dephospho-CoA => CoA. ATP + Dephospho-CoA <=> ADP + CoA (R00130, EC 2.7.1.24). Catalysed by dephospho-CoA kinase: FHG85_07470.

## Reaction sequence 7 (genes listed for only part of it)
(1) Glycine + NAD+ => ADP-5-ethyl-4-methylthiazole-2-carboxylate. NAD+ + Glycine + Hydrogen sulfide <=> Nicotinamide + ADP-5-ethyl-4-methylthiazole-2-carboxylate + 3 H2O (R12026, EC 2.4.2.59). Catalysed by sulfide-dependent adenosine diphosphate thiazole synthase: FHG85_07515.
(2) ADP-5-ethyl-4-methylthiazole-2-carboxylate => 2-(2-Carboxy-4-methylthiazol-5-yl)ethyl phosphate. Reaction R10711. No gene is listed for this step.
(3) New starting compound: Aminoimidazole ribotide => 4-Amino-2-methyl-5-(phosphooxymethyl)pyrimidine. Aminoimidazole ribotide + S-Adenosyl-L-methionine <=> 4-Amino-2-methyl-5-(phosphooxymethyl)pyrimidine + 5'-Deoxyadenosine + L-Methionine + Formate + CO (R03472, EC 4.1.99.17). Catalysed by phosphomethylpyrimidine synthase: thiC (FHG85_07525).
(4) 4-Amino-2-methyl-5-(phosphooxymethyl)pyrimidine => 4-Amino-5-hydroxymethyl-2-methylpyrimidine diphosphate. ATP + 4-Amino-2-methyl-5-(phosphooxymethyl)pyrimidine <=> ADP + 4-Amino-5-hydroxymethyl-2-methylpyrimidine diphosphate (R04509, EC 2.7.4.7). Catalysed by hydroxymethylpyrimidine/phosphomethylpyrimidine kinase: FHG85_07530.
(5) 4-Amino-5-hydroxymethyl-2-methylpyrimidine diphosphate + 2-(2-Carboxy-4-methylthiazol-5-yl)ethyl phosphate => Thiamin monophosphate. 4-Amino-5-hydroxymethyl-2-methylpyrimidine diphosphate + 2-(2-Carboxy-4-methylthiazol-5-yl)ethyl phosphate <=> Thiamin monophosphate + Diphosphate + CO2 (R10712, EC 2.5.1.3). Catalysed by thiamine-phosphate pyrophosphorylase: thiE (FHG85_07520).
(6) Thiamin monophosphate => Thiamin diphosphate. ATP + Thiamin monophosphate <=> ADP + Thiamin diphosphate (R00617, EC 2.7.4.16). Catalysed by thiamine-monophosphate kinase: thiL (FHG85_01925).

## Reaction sequence 8
(1) IMP => N6-(1,2-Dicarboxyethyl)-AMP. GTP + IMP + L-Aspartate <=> GDP + Orthophosphate + N6-(1,2-Dicarboxyethyl)-AMP (R01135, EC 6.3.4.4). Catalysed by adenylosuccinate synthase: FHG85_03795.
(2) N6-(1,2-Dicarboxyethyl)-AMP => AMP. N6-(1,2-Dicarboxyethyl)-AMP <=> Fumarate + AMP (R01083, EC 4.3.2.2). Catalysed by adenylosuccinate lyase: purB (FHG85_07750).
(3) AMP => ADP. ATP + AMP <=> 2 ADP (R00127, EC 2.7.4.3). Catalysed by adenylate kinase: FHG85_12100.
(4) ADP => ATP. ATP + NDP <=> ADP + Nucleoside triphosphate (R00331, EC 2.7.4.6). Catalysed by nucleoside-diphosphate kinase: FHG85_05785.

## Reaction sequence 9
(1) Tetrahydrofolate => 5,10-Methylenetetrahydrofolate. 5,10-Methylenetetrahydrofolate + Glycine + H2O <=> Tetrahydrofolate + L-Serine (R00945, EC 2.1.2.1). Catalysed by glycine hydroxymethyltransferase: FHG85_03700.
(2) 5,10-Methylenetetrahydrofolate <=> 5,10-Methenyltetrahydrofolate. 5,10-Methylenetetrahydrofolate + NADP+ <=> 5,10-Methenyltetrahydrofolate + NADPH (R01220, EC 1.5.1.5). Catalysed by methylenetetrahydrofolate dehydrogenase (NADP+) / methenyltetrahydrofolate cyclohydrolase: folD (FHG85_07305).
(3) 5,10-Methenyltetrahydrofolate <=> 10-Formyltetrahydrofolate. 5,10-Methenyltetrahydrofolate + H2O <=> 10-Formyltetrahydrofolate + H+ (R01655, EC 3.5.4.9). Catalysed by methylenetetrahydrofolate dehydrogenase (NADP+) / methenyltetrahydrofolate cyclohydrolase: folD.
(4) 10-Formyltetrahydrofolate => Tetrahydrofolate. Tetrahydrofolate + Formate + ATP <=> ADP + Orthophosphate + 10-Formyltetrahydrofolate (R00943, EC 6.3.4.3). Catalysed by formate--tetrahydrofolate ligase: FHG85_03365.

## Reaction sequence 10
(1) Octanoyl-[acp] => [Lipoyl-carrier protein E2]-N6-octanoyl-L-lysine. Octanoyl-[acp] + Lipoyl-carrier protein E2 <=> [Lipoyl-carrier protein E2]-N6-octanoyl-L-lysine + Acyl-carrier protein (R12427, EC 2.3.1.181). Catalysed by lipoyl(octanoyl) transferase: lipB (FHG85_01020).
(2) [Lipoyl-carrier protein E2]-N6-octanoyl-L-lysine => Enzyme N6-(dihydrolipoyl)lysine. [Lipoyl-carrier protein E2]-N6-octanoyl-L-lysine + [Fe-S] cluster scaffold protein carrying a [4Fe-4S]2+ cluster + 2 S-Adenosyl-L-methionine + 2 Reduced [2Fe-2S] ferredoxin + 8 H+ <=> Enzyme N6-(dihydrolipoyl)lysine + [Fe-S] cluster scaffold protein + 2 Hydrogen sulfide + 4 Fe2+ + 2 L-Methionine + 2 5'-Deoxyadenosine + 2 Oxidized [2Fe-2S] ferredoxin (R12423, EC 2.8.1.8). Catalysed by lipoyl synthase: lipA (FHG85_01015).
(3) From the substrate of step 1: Octanoyl-[acp] => [Glycine cleavage system H]-N6-octanoyl-L-lysine. Octanoyl-[acp] + Glycine cleavage system H <=> [Glycine cleavage system H]-N6-octanoyl-L-lysine + Acyl-carrier protein (R12428, EC 2.3.1.181). Catalysed by lipoyl(octanoyl) transferase: lipB.
(4) [Glycine cleavage system H]-N6-octanoyl-L-lysine => Dihydrolipoylprotein. [Glycine cleavage system H]-N6-octanoyl-L-lysine + [Fe-S] cluster scaffold protein carrying a [4Fe-4S]2+ cluster + 2 S-Adenosyl-L-methionine + 2 Reduced [2Fe-2S] ferredoxin + 8 H+ <=> Dihydrolipoylprotein + [Fe-S] cluster scaffold protein + 2 Hydrogen sulfide + 4 Fe2+ + 2 L-Methionine + 2 5'-Deoxyadenosine + 2 Oxidized [2Fe-2S] ferredoxin (R12424, EC 2.8.1.8). Catalysed by lipoyl synthase: lipA.

## Reaction sequence 11 (genes listed for only part of it)
(1) GTP => 2,5-Diamino-6-(5-phospho-D-ribosylamino)pyrimidin-4(3H)-one. GTP + 4 H2O <=> Formate + 2,5-Diamino-6-(5-phospho-D-ribosylamino)pyrimidin-4(3H)-one + 2 Orthophosphate (R00425, EC 3.5.4.25). Catalysed by 3,4-dihydroxy 2-butanone 4-phosphate synthase / GTP cyclohydrolase II: FHG85_09920.
(2) 2,5-Diamino-6-(5-phospho-D-ribosylamino)pyrimidin-4(3H)-one => 5-Amino-6-(5'-phosphoribosylamino)uracil. 2,5-Diamino-6-(5-phospho-D-ribosylamino)pyrimidin-4(3H)-one + H2O <=> 5-Amino-6-(5'-phosphoribosylamino)uracil + Ammonia (R03459, EC 3.5.4.26). Catalysed by diaminohydroxyphosphoribosylaminopyrimidine deaminase / 5-amino-6-(5-phosphoribosylamino)uracil reductase: ribD (FHG85_08745).
(3) 5-Amino-6-(5'-phosphoribosylamino)uracil => 5-Amino-6-(5'-phospho-D-ribitylamino)uracil. 5-Amino-6-(5'-phospho-D-ribitylamino)uracil + NADP+ <=> 5-Amino-6-(5'-phosphoribosylamino)uracil + NADPH + H+ (R03458, EC 1.1.1.193). Catalysed by diaminohydroxyphosphoribosylaminopyrimidine deaminase / 5-amino-6-(5-phosphoribosylamino)uracil reductase: ribD.
(4) 5-Amino-6-(5'-phospho-D-ribitylamino)uracil => 5-Amino-6-(1-D-ribitylamino)uracil. Reaction R07280. No gene is listed for this step.
(5) New starting compound: D-Ribulose 5-phosphate => L-3,4-Dihydroxybutan-2-one 4-phosphate. D-Ribulose 5-phosphate <=> L-3,4-Dihydroxybutan-2-one 4-phosphate + Formate (R07281, EC 4.1.99.12). Catalysed by 3,4-dihydroxy 2-butanone 4-phosphate synthase / GTP cyclohydrolase II: FHG85_09920.
(6) 5-Amino-6-(1-D-ribitylamino)uracil + L-3,4-Dihydroxybutan-2-one 4-phosphate => 6,7-Dimethyl-8-(D-ribityl)lumazine. 5-Amino-6-(1-D-ribitylamino)uracil + L-3,4-Dihydroxybutan-2-one 4-phosphate <=> 6,7-Dimethyl-8-(D-ribityl)lumazine + 2 H2O + Orthophosphate (R04457, EC 2.5.1.78). Catalysed by 6,7-dimethyl-8-ribityllumazine synthase: FHG85_05885.
(7) 6,7-Dimethyl-8-(D-ribityl)lumazine => Riboflavin. 2 6,7-Dimethyl-8-(D-ribityl)lumazine <=> Riboflavin + 5-Amino-6-(1-D-ribitylamino)uracil (R00066, EC 2.5.1.9). Catalysed by riboflavin synthase: FHG85_01260.
(8) Riboflavin => FMN. ATP + Riboflavin <=> ADP + FMN (R00549, EC 2.7.1.26). Catalysed by riboflavin kinase / FMN adenylyltransferase: FHG85_03035, FHG85_08305.
(9) FMN => FAD. ATP + FMN <=> Diphosphate + FAD (R00161, EC 2.7.7.2). Catalysed by riboflavin kinase / FMN adenylyltransferase: FHG85_03035, FHG85_08305.

## Reaction sequence 12 (genes listed for only part of it)
(1) Sulfur-carrier protein => Adenylyl-[sulfur-carrier protein]. Sulfur-carrier protein + ATP <=> Adenylyl-[sulfur-carrier protein] + Diphosphate (R07459, EC 2.7.7.73). Catalysed by sulfur carrier protein ThiS adenylyltransferase: thiF (FHG85_01380).
(2) Adenylyl-[sulfur-carrier protein] => Thiocarboxy-[sulfur-carrier protein]. Reaction R07461. No gene is listed for this step.
(3) New starting compound: L-Tyrosine => Iminoglycine. L-Tyrosine + S-Adenosyl-L-methionine + Reduced acceptor <=> Iminoglycine + 4-Cresol + 5'-Deoxyadenosine + L-Methionine + Acceptor (R10246, EC 4.1.99.19). Catalysed by 2-iminoacetate synthase: hydG (FHG85_08295).
(4) 1-Deoxy-D-xylulose 5-phosphate + Iminoglycine + Thiocarboxy-[sulfur-carrier protein] => 2-[(2R,5Z)-2-Carboxy-4-methylthiazol-5(2H)-ylidene]ethyl phosphate. Reaction R10247. No gene is listed for this step.
(5) 2-[(2R,5Z)-2-Carboxy-4-methylthiazol-5(2H)-ylidene]ethyl phosphate => 2-(2-Carboxy-4-methylthiazol-5-yl)ethyl phosphate. Reaction R09977. No gene is listed for this step.
(6) New starting compound: Aminoimidazole ribotide => 4-Amino-2-methyl-5-(phosphooxymethyl)pyrimidine. Reaction R03472 (thiC), as in step 3 of reaction sequence 7.
(7) 4-Amino-2-methyl-5-(phosphooxymethyl)pyrimidine => 4-Amino-5-hydroxymethyl-2-methylpyrimidine diphosphate. Reaction R04509 (FHG85_07530), as in step 4 of reaction sequence 7.
(8) 4-Amino-5-hydroxymethyl-2-methylpyrimidine diphosphate + 2-(2-Carboxy-4-methylthiazol-5-yl)ethyl phosphate => Thiamin monophosphate. Reaction R10712 (thiE), as in step 5 of reaction sequence 7.
(9) Thiamin monophosphate => Thiamin diphosphate. Reaction R00617 (thiL), as in step 6 of reaction sequence 7.

## Reaction sequence 13 (genes listed for only part of it)
(1) Malonyl-[acyl-carrier protein] => Malonyl-[acp] methyl ester. Reaction R09543. No gene is listed for this step.
(2) Malonyl-[acp] methyl ester => 3-Ketoglutaryl-[acp] methyl ester. Malonyl-[acp] methyl ester + Malonyl-[acyl-carrier protein] <=> 3-Ketoglutaryl-[acp] methyl ester + CO2 + Acyl-carrier protein (R10115, EC 2.3.1.179). Catalysed by 3-oxoacyl-[acyl-carrier-protein] synthase II: fabF (FHG85_12760).
(3) 3-Ketoglutaryl-[acp] methyl ester => 3-Hydroxyglutaryl-[acp] methyl ester. 3-Ketoglutaryl-[acp] methyl ester + NADPH + H+ <=> 3-Hydroxyglutaryl-[acp] methyl ester + NADP+ (R10116, EC 1.1.1.100). Catalysed by 3-oxoacyl-[acyl-carrier protein] reductase: FHG85_04025, fabG (FHG85_06760).
(4) 3-Hydroxyglutaryl-[acp] methyl ester => Enoylglutaryl-[acp] methyl ester. Reaction R10117. No gene is listed for this step.
(5) Enoylglutaryl-[acp] methyl ester => Glutaryl-[acp] methyl ester. Enoylglutaryl-[acp] methyl ester + NADPH + H+ <=> Glutaryl-[acp] methyl ester + NADP+ (R10118, EC 1.3.1.10). Catalysed by enoyl-[acyl-carrier protein] reductase I: FHG85_04605.
(6) Glutaryl-[acp] methyl ester => 3-Ketopimeloyl-[acp] methyl ester. Glutaryl-[acp] methyl ester + Malonyl-[acyl-carrier protein] <=> 3-Ketopimeloyl-[acp] methyl ester + CO2 + Acyl-carrier protein (R10119, EC 2.3.1.179). Catalysed by 3-oxoacyl-[acyl-carrier-protein] synthase II: fabF.
(7) 3-Ketopimeloyl-[acp] methyl ester => 3-Hydroxypimeloyl-[acp] methyl ester. 3-Ketopimeloyl-[acp] methyl ester + NADPH + H+ <=> 3-Hydroxypimeloyl-[acp] methyl ester + NADP+ (R10120, EC 1.1.1.100). Catalysed by 3-oxoacyl-[acyl-carrier protein] reductase: FHG85_04025, fabG.
(8) 3-Hydroxypimeloyl-[acp] methyl ester => Enoylpimeloyl-[acp] methyl ester. Reaction R10121. No gene is listed for this step.
(9) Enoylpimeloyl-[acp] methyl ester => Pimeloyl-[acyl-carrier protein] methyl ester. Enoylpimeloyl-[acp] methyl ester + NADPH + H+ <=> Pimeloyl-[acyl-carrier protein] methyl ester + NADP+ (R10122, EC 1.3.1.10). Catalysed by enoyl-[acyl-carrier protein] reductase I: FHG85_04605.
(10) Pimeloyl-[acyl-carrier protein] methyl ester => Pimeloyl-[acyl-carrier protein]. Reaction R09725. No gene is listed for this step.

## Reaction sequence 14 (genes listed for only part of it)
(1) L-Valine <=> 3-Methyl-2-oxobutanoic acid. L-Valine + 2-Oxoglutarate <=> 3-Methyl-2-oxobutanoic acid + L-Glutamate (R01214, EC 2.6.1.42). Catalysed by branched-chain amino acid aminotransferase: FHG85_01715, FHG85_03455, FHG85_05185.
(2) 3-Methyl-2-oxobutanoic acid => 2-Dehydropantoate. 5,10-Methylenetetrahydrofolate + 3-Methyl-2-oxobutanoic acid + H2O <=> Tetrahydrofolate + 2-Dehydropantoate (R01226, EC 2.1.2.11). Catalysed by 3-methyl-2-oxobutanoate hydroxymethyltransferase: panB (FHG85_09940).
(3) 2-Dehydropantoate => (R)-Pantoate. Reaction R02472. No gene is listed for this step.
(4) New starting compound: L-Aspartate => beta-Alanine. L-Aspartate <=> beta-Alanine + CO2 (R00489, EC 4.1.1.11). Catalysed by aspartate 1-decarboxylase: FHG85_00255.
(5) (R)-Pantoate + beta-Alanine => Pantothenate. ATP + (R)-Pantoate + beta-Alanine <=> AMP + Diphosphate + Pantothenate (R02473, EC 6.3.2.1). Catalysed by pantoate--beta-alanine ligase: FHG85_00250.

## Reaction sequence 15 (genes listed for only part of it)
(1) D-Erythrose 4-phosphate <=> 4-Phospho-D-erythronate. Reaction R01825. No gene is listed for this step.
(2) 4-Phospho-D-erythronate <=> 2-Oxo-3-hydroxy-4-phosphobutanoate. 4-Phospho-D-erythronate + NAD+ <=> 2-Oxo-3-hydroxy-4-phosphobutanoate + NADH + H+ (R04210, EC 1.1.1.290). Catalysed by erythronate-4-phosphate dehydrogenase: FHG85_08450.
(3) 2-Oxo-3-hydroxy-4-phosphobutanoate <=> O-Phospho-4-hydroxy-L-threonine. O-Phospho-4-hydroxy-L-threonine + 2-Oxoglutarate <=> 2-Oxo-3-hydroxy-4-phosphobutanoate + L-Glutamate (R05085, EC 2.6.1.52). Catalysed by phosphoserine aminotransferase: serC (FHG85_09565).
(4) O-Phospho-4-hydroxy-L-threonine => 2-Amino-3-oxo-4-phosphonooxybutyrate. Reaction R05681. No gene is listed for this step.
(5) 2-Amino-3-oxo-4-phosphonooxybutyrate => 3-Amino-2-oxopropyl phosphate. Reaction R07406. No gene is listed for this step.
(6) 3-Amino-2-oxopropyl phosphate => Pyridoxine phosphate. 3-Amino-2-oxopropyl phosphate + 1-Deoxy-D-xylulose 5-phosphate <=> Pyridoxine phosphate + Orthophosphate + 2 H2O (R05838, EC 2.6.99.2). Catalysed by pyridoxine 5-phosphate synthase: FHG85_01605.
(7) Pyridoxine phosphate => Pyridoxal phosphate. Pyridoxine phosphate + Oxygen <=> Hydrogen peroxide + Pyridoxal phosphate (R00278, EC 1.4.3.5). Catalysed by pyridoxamine 5'-phosphate oxidase: pdxH (FHG85_10985).

## Further reactions
  L-Glutamate => L-Glutamyl-tRNA(Glu). tRNA(Glu) + L-Glutamate + ATP <=> L-Glutamyl-tRNA(Glu) + Diphosphate + AMP (R05578, EC 6.1.1.17). Catalysed by glutamyl-tRNA synthetase: FHG85_02255.
  Hydroxymethylbilane => Uroporphyrinogen III. Hydroxymethylbilane <=> Uroporphyrinogen III + H2O (R03165, EC 4.2.1.75). Catalysed by uroporphyrinogen-III synthase: FHG85_13145.
  Demethylmenaquinol => Menaquinol. Demethylmenaquinol + S-Adenosyl-L-methionine <=> Menaquinol + S-Adenosyl-L-homocysteine (R09736, EC 2.1.1.163). Catalysed by demethylmenaquinone methyltransferase / 2-methoxy-6-polyprenyl-1,4-benzoquinol methylase: ubiE (FHG85_04315).
  4-Hydroxybenzoate + all-trans-Polyprenyl diphosphate => 4-Hydroxy-3-polyprenylbenzoate. all-trans-Polyprenyl diphosphate + 4-Hydroxybenzoate <=> 4-Hydroxy-3-polyprenylbenzoate + Diphosphate (R05000, EC 2.5.1.39). Catalysed by 4-hydroxybenzoate polyprenyltransferase: FHG85_04910.
  4-Hydroxy-3-polyprenylbenzoate => 2-Polyprenylphenol. 2-Polyprenylphenol + CO2 <=> 4-Hydroxy-3-polyprenylbenzoate (R04985, EC 4.1.1.98). Catalysed by 4-hydroxy-3-polyprenylbenzoate decarboxylase: FHG85_11280; flavin prenyltransferase: FHG85_01005.
  2-Methoxy-6-all-trans-polyprenyl-1,4-benzoquinol => 5-Methoxy-2-methyl-3-(all-trans-polyprenyl)benzene-1,4-diol. S-Adenosyl-L-methionine + 2-Methoxy-6-all-trans-polyprenyl-1,4-benzoquinol <=> S-Adenosyl-L-homocysteine + 5-Methoxy-2-methyl-3-(all-trans-polyprenyl)benzene-1,4-diol (R09737, EC 2.1.1.201). Catalysed by demethylmenaquinone methyltransferase / 2-methoxy-6-polyprenyl-1,4-benzoquinol methylase: ubiE.
  Cob(II)yrinate a,c diamide => Adenosyl cobyrinate a,c diamide. 2 ATP + 2 Cob(II)yrinate a,c diamide + [Reduced NADPH---hemoprotein reductase] <=> 2 Triphosphate + 2 Adenosyl cobyrinate a,c diamide + [Oxidized NADPH---hemoprotein reductase] (R12184, EC 2.5.1.17). Catalysed by cob(I)alamin adenosyltransferase: FHG85_03835.
  D-Fructose 6-phosphate => D-Mannose 6-phosphate. D-Mannose 6-phosphate <=> D-Fructose 6-phosphate (R00772, EC 5.3.1.8). Catalysed by mannose-6-phosphate isomerase: FHG85_01625.
  UDP-glucose => UDP-glucuronate. UDP-glucose + H2O + 2 NAD+ <=> UDP-glucuronate + 2 NADH + 2 H+ (R00286, EC 1.1.1.22). Catalysed by UDPglucose 6-dehydrogenase: FHG85_08180.
  Thiamin monophosphate => Thiamine. Thiamin monophosphate + H2O <=> Thiamine + Orthophosphate (R02135, EC 3.1.3.1). Catalysed by alkaline phosphatase: FHG85_01970.
  Thiamine => Thiamin diphosphate. ATP + Thiamine <=> AMP + Thiamin diphosphate (R00619, EC 2.7.6.2). Catalysed by thiamine pyrophosphokinase: FHG85_09710.
  Dethiobiotin => Biotin. Dethiobiotin + Sulfur donor + 2 S-Adenosyl-L-methionine + 2 e- + 2 H+ <=> Biotin + 2 L-Methionine + 2 5'-Deoxyadenosine (R01078, EC 2.8.1.6). Catalysed by biotin synthase: hydE (FHG85_07590).
  Phosphoenolpyruvate => (2R)-O-Phospho-3-sulfolactate. (2R)-O-Phospho-3-sulfolactate <=> Sulfite + Phosphoenolpyruvate (R07476, EC 4.4.1.19). Catalysed by phosphosulfolactate synthase: FHG85_06135.
  (2R)-O-Phospho-3-sulfolactate => (2R)-3-Sulfolactate. (2R)-O-Phospho-3-sulfolactate + H2O <=> (2R)-3-Sulfolactate + Orthophosphate (R05789, EC 3.1.3.71). Catalysed by 2-phosphosulfolactate phosphatase: FHG85_09570.
  GTP => (8S)-3',8-Cyclo-7,8-dihydroguanosine 5'-triphosphate. GTP + S-Adenosyl-L-methionine + Reduced acceptor <=> (8S)-3',8-Cyclo-7,8-dihydroguanosine 5'-triphosphate + 5'-Deoxyadenosine + L-Methionine + Acceptor (R09394, EC 4.1.99.22). Catalysed by GTP 3',8-cyclase: FHG85_08985.
  (8S)-3',8-Cyclo-7,8-dihydroguanosine 5'-triphosphate => Precursor Z. (8S)-3',8-Cyclo-7,8-dihydroguanosine 5'-triphosphate + H2O <=> Precursor Z + Diphosphate (R11372, EC 4.6.1.17). Catalysed by cyclic pyranopterin monophosphate synthase: moaC (FHG85_08980).
  Adenylated molybdopterin => Molybdoenzyme molybdenum cofactor. Adenylated molybdopterin + Molybdate <=> Molybdoenzyme molybdenum cofactor + AMP + H2O (R09735, EC 2.10.1.1). Catalysed by molybdopterin molybdotransferase: FHG85_08990.
  Chorismate => 4-Amino-4-deoxychorismate. Chorismate + L-Glutamine <=> 4-Amino-4-deoxychorismate + L-Glutamate (R01716, EC 2.6.1.85). Catalysed by para-aminobenzoate synthetase component I: FHG85_05375.
  GTP => 7,8-Dihydroneopterin 3'-triphosphate. GTP + H2O <=> 7,8-Dihydroneopterin 3'-triphosphate + Formate (R00424, EC 3.5.4.16). Catalysed by GTP cyclohydrolase IA: folE.
  7,8-Dihydroneopterin 3'-triphosphate => 6-Pyruvoyltetrahydropterin. 7,8-Dihydroneopterin 3'-triphosphate <=> 6-Pyruvoyltetrahydropterin + Triphosphate (R04286, EC 4.2.3.12). Catalysed by 6-pyruvoyltetrahydropterin/6-carboxytetrahydropterin synthase: FHG85_03565, FHG85_12580.
  4-Methyl-5-(2-phosphooxyethyl)thiazole + 4-Amino-5-hydroxymethyl-2-methylpyrimidine diphosphate => Thiamin monophosphate. 4-Amino-5-hydroxymethyl-2-methylpyrimidine diphosphate + 4-Methyl-5-(2-phosphooxyethyl)thiazole <=> Diphosphate + Thiamin monophosphate (R03223, EC 2.5.1.3). Catalysed by thiamine-phosphate pyrophosphorylase: thiE.
  NAD+ => NADP+. ATP + NAD+ <=> ADP + NADP+ (R00104, EC 2.7.1.23). Catalysed by NAD+ kinase: FHG85_01595.
  Dihydrofolate <=> Folate. Dihydrofolate + NAD+ <=> Folate + NADH + H+ (R02235, EC 1.5.1.3). Catalysed by dihydrofolate reductase: FHG85_01770.
  Folate => Tetrahydrofolate. Tetrahydrofolate + 2 NAD+ <=> Folate + 2 NADH + 2 H+ (R00937, EC 1.5.1.3). Catalysed by dihydrofolate reductase: FHG85_01770.
  Tetrahydrofolate <=> THF-L-glutamate. ATP + Tetrahydrofolate + L-Glutamate <=> ADP + Orthophosphate + THF-L-glutamate (R00942, EC 6.3.2.17). Catalysed by dihydrofolate synthase / folylpolyglutamate synthase: FHG85_04215.
  Folate => Tetrahydrofolate. Tetrahydrofolate + 2 NADP+ <=> Folate + 2 NADPH + 2 H+ (R00940, EC 1.5.1.3). Catalysed by dihydrofolate reductase: FHG85_01770.
  Dihydrofolate <=> Folate. Dihydrofolate + NADP+ <=> Folate + NADPH + H+ (R02236, EC 1.5.1.3). Catalysed by dihydrofolate reductase: FHG85_01770.
  UDP-glucuronate <=> UDP-D-galacturonate (R01385, EC 5.1.3.6). Catalysed by UDP-glucuronate 4-epimerase: FHG85_08170.
  4-Amino-5-hydroxymethyl-2-methylpyrimidine => 4-Amino-2-methyl-5-(phosphooxymethyl)pyrimidine. ATP + 4-Amino-5-hydroxymethyl-2-methylpyrimidine <=> ADP + 4-Amino-2-methyl-5-(phosphooxymethyl)pyrimidine (R03471, EC 2.7.1.49). Catalysed by hydroxymethylpyrimidine/phosphomethylpyrimidine kinase: FHG85_07530.
  Enzyme N6-(dihydrolipoyl)lysine <=> Enzyme N6-(lipoyl)lysine. Enzyme N6-(dihydrolipoyl)lysine + NAD+ <=> Enzyme N6-(lipoyl)lysine + NADH + H+ (R07618, EC 1.8.1.4). Catalysed by dihydrolipoyl dehydrogenase: lpdA (FHG85_00320).
  L-Methionine => S-Adenosyl-L-methionine. Orthophosphate + Diphosphate + S-Adenosyl-L-methionine <=> ATP + L-Methionine + H2O (R00177, EC 2.5.1.6). Catalysed by S-adenosylmethionine synthetase: FHG85_00265.
  Nicotinamide => Nicotinate. Nicotinamide + H2O <=> Nicotinate + Ammonia (R01268, EC 3.5.1.19). Catalysed by nicotinamidase/pyrazinamidase: pncA (FHG85_07435).
  Nicotinate => Nicotinate D-ribonucleotide. Nicotinate D-ribonucleotide + Diphosphate + ADP + Orthophosphate <=> Nicotinate + 5-Phospho-alpha-D-ribose 1-diphosphate + ATP + H2O + H+ (R01724, EC 6.3.4.21). Catalysed by nicotinate phosphoribosyltransferase: FHG85_07440.
  Cob(I)alamin => Cobamide coenzyme. ATP + Cob(I)alamin <=> Triphosphate + Cobamide coenzyme (R01492, EC 2.5.1.17). Catalysed by cob(I)alamin adenosyltransferase: FHG85_03835.
  Octanoic acid => [Lipoyl-carrier protein E2]-N6-octanoyl-L-lysine. ATP + Octanoic acid + Lipoyl-carrier protein E2 <=> [Lipoyl-carrier protein E2]-N6-octanoyl-L-lysine + AMP + Diphosphate (R12429, EC 6.3.1.20). Catalysed by lipoate---protein ligase: FHG85_03645.
  7,8-Dihydrobiopterin => Tetrahydrobiopterin. Tetrahydrobiopterin + NADP+ <=> 7,8-Dihydrobiopterin + NADPH + H+ (R11765, EC 1.5.1.3). Catalysed by dihydrofolate reductase: FHG85_01770.
  THF-polyglutamate <=> THF-polyglutamate. ATP + THF-polyglutamate(n) + L-Glutamate <=> ADP + Orthophosphate + THF-polyglutamate(n+1) (R04241, EC 6.3.2.17). Catalysed by dihydrofolate synthase / folylpolyglutamate synthase: FHG85_04215.

Name of this pathway: Biosynthesis of cofactors - Tenuifilum thalassicum
KEGG pathway ttz01240
Class: Pathway map

## Modules complete in this genome
  Tetrahydrofolate biosynthesis, GTP => THF (M00126)
  Adenine ribonucleotide biosynthesis, IMP => ADP,ATP (M00049)
  De novo pyrimidine biosynthesis, glutamine (+ PRPP) => UMP (M00051)
  Pyrimidine ribonucleotide biosynthesis, UMP => UDP/UTP,CDP/CTP (M00052)
  C1-unit interconversion, prokaryotes (M00140)
  NAD biosynthesis, aspartate => quinolinate => NAD (M00115)
  Coenzyme A biosynthesis, pantothenate => CoA (M00120)
  Lipoic acid biosynthesis, plants and bacteria, octanoyl-ACP => dihydrolipoyl-E2/H (M00881)
  Thiamine biosynthesis, archaea, AIR (+ NAD+) => TMP/TPP (M00896)
  Menaquinone biosynthesis, futalosine pathway (M00930)
